A KEGG organism pathway
Organism: Bacillus sp. Pc3 (Prokaryotes > Bacteria > Bacilli > Bacillus)
Projected from a reference pathway through KEGG orthologs, so not all of it need apply to this organism.
Only part of this genome's gene assignments is listed here.

Interactions and regulation (reference wiring, genes placed by orthology)
* SB24_13600 [MMAB] activates Cob(II)alamin by binding.

Genes
* SB24_13600: ATP:cob(I)alamin adenosyltransferase [K00798; EC 2.5.1.17]

The pathway described above: Cobalamin transport and metabolism - Bacillus sp. Pc3
KEGG pathway bacp04980
Class: Organismal Systems > Digestive system
